Vitamin B6 metabolism in an organism or community that the file does not name
Subsystem of SRR9222496.asm1 (Gibbons-Lab/2021_microbiome_course_data), a genome-scale metabolic model of an organism or community that the file does not name. It holds 3 reactions and 1 gene.
The model file names no subsystems; reactions are grouped by the subsystem or pathway that their identifiers have in BiGG, VMH, KEGG or MetaCyc, so a group may be only a fragment of its pathway.

1. P52O
   2-Oxoglutarate + Pyridoxamine 5'-phosphate => D-Glutamate + Pyridoxal 5'-phosphate  (cytosol)

2. Pyridoxine oxidase, EC 1.1.3.12, 1.4.3.5
   O2 + Pyridoxine => Hydrogen peroxide + Pyridoxal  (cytosol)

3. Pyridoxine:NADP+ 4-oxidoreductase, EC 1.1.1.65
   H+ + NADPH + Pyridoxal => NADP+ + Pyridoxine  (cytosol)
   Genes: k141_145_24